2_gapfilling_blastp (AuReMe/MeneVal): genome-scale metabolic model of an organism or community that the file does not name (continued)
- N-end rule pathway I (prokaryotic): 2, 1
- fatty acid biosynthesis initiation I: 2, 6
- crotonyl-CoA/ethylmalonyl-CoA/hydroxybutyryl-CoA cycle (engineered): 2, 3
- beta-(1,4)-mannan degradation: 2, 5
- D-mannose degradation I: 2, 57
- beta-1,4-D-mannosyl-N-acetyl-D-glucosamine degradation: 2, 5
- 1,5-anhydrofructose degradation: 2, 2
- peptidoglycan biosynthesis I (meso-diaminopimelate containing): 2, 2
- NAD phosphorylation and dephosphorylation: 2, 3
- mitochondrial NADPH production (yeast): 2, 14
- NAD phosphorylation and transhydrogenation: 2, 3
- NADH to cytochrome bo oxidase electron transfer I: 2, 25
- NADH to cytochrome bd oxidase electron transfer I: 2, 26
- NAD salvage pathway III (to nicotinamide riboside): 2, 8
- nitrate reduction V (assimilatory): 2, 16
- hydroxymethylpyrimidine salvage: 2, 2
- L-arginine degradation I (arginase pathway): 2, 2
- protocatechuate degradation I (meta-cleavage pathway): 2, 4
- methylgallate degradation: 2, 4
- oxalate degradation II: 2, 2
- CO2 fixation into oxaloacetate (anaplerotic): 2, 4
- chitin biosynthesis: 2, 3
- L-cysteine biosynthesis IX (Trichomonas vaginalis): 2, 5
- cardiolipin biosynthesis III: 2, 6
- phosphatidylglycerol biosynthesis II (non-plastidic): 2, 6
- phosphatidylglycerol biosynthesis I (plastidic): 2, 6
- cardiolipin biosynthesis II: 2, 6
- phosphatidylethanolamine biosynthesis I: 2, 2
- starch degradation V: 2, 3
- phospholipases: 2, 3
- L-phenylalanine biosynthesis III (cytosolic, plants): 2, 3
- glutathione-glutaredoxin redox reactions: 2, 4
- (S)-propane-1,2-diol degradation: 2, 3
- reductive monocarboxylic acid cycle: 2, 6
- pyruvate fermentation to acetate VI: 2, 5
- pyruvate fermentation to acetate V: 2, 6
- L-sorbose degradation: 2, 4
- hydrogen to fumarate electron transfer: 2, 16
- glycerol-3-phosphate to fumarate electron transfer: 2, 8
- canavanine biosynthesis: 2, 3
- L-phenylalanine degradation III: 2, 9
- phosphinothricin tripeptide biosynthesis: 2, 1
- phosalacine biosynthesis: 2, 1
- yersiniabactin biosynthesis: 2, 4
- thymine degradation: 2, 2
- pyruvate to cytochrome bo oxidase electron transfer: 2, 6
- pyruvate to cytochrome bd oxidase electron transfer: 2, 7
- tRNA methylation (yeast): 2, 2
- two-component alkanesulfonate monooxygenase: 2, 7
- thiamine diphosphate biosynthesis II (Bacillus): 2, 2
- thiamine diphosphate biosynthesis I (E. coli): 2, 2
- selenate reduction: 2, 2
- NADH repair (prokaryotes): 2, 0
- NADH repair: 2, 0
- lipoate biosynthesis and incorporation III (Bacillus): 2, 2
- lipoate salvage II: 2, 1
- diacylglycerol and triacylglycerol biosynthesis: 2, 3
- L-phenylalanine degradation V: 2, 3
- ethylene biosynthesis II (microbes): 2, 1
- phospholipid remodeling (phosphatidylethanolamine, yeast): 2, 3
- ubiquinol-6 biosynthesis from 4-aminobenzoate (yeast): 2, 2
- dimethyl sulfide degradation II (oxidation): 2, 1
- L-methionine degradation II: 2, 0
- glutathione-mediated detoxification I: 2, 0
- felinine and 3-methyl-3-sulfanylbutan-1-ol biosynthesis: 2, 0
- sterol:steryl ester interconversion (yeast): 2, 2
- 1,2-propanediol biosynthesis from lactate (engineered): 2, 2
- nitrate reduction IX (dissimilatory): 2, 18
- D-arginine degradation: 2, 1
- starch degradation I: 2, 4
- heme b biosynthesis IV (Gram-positive bacteria): 2, 2
- dissimilatory sulfate reduction I (to hydrogen sufide)): 2, 6
- cyanuric acid degradation I: 2, 2
- cyanuric acid degradation II: 2, 2
- sphingolipid biosynthesis (yeast): 2, 1
- ophthalmate biosynthesis: 2, 3
- NADPH repair (eukaryotes): 2, 0
- NADPH repair (prokaryotes): 2, 0
- bryostatin biosynthesis: 2, 2
- anandamide biosynthesis I: 2, 3
- succinate to chytochrome c oxidase via cytochrome c6: 2, 11
- bis(guanylyl molybdopterin) cofactor sulfurylation: 2, 3
- phenylacetate degradation I (aerobic): 2, 5
- benzoyl-CoA degradation I (aerobic): 2, 5
- long chain fatty acid ester synthesis (engineered): 2, 3
- pyruvate fermentation to acetate VIII: 2, 2
- trehalose biosynthesis II: 2, 2
- lipoate salvage I: 2, 1
- di-trans,poly-cis-undecaprenyl phosphate biosynthesis: 2, 6
- ubiquinol-6 biosynthesis from 4-hydroxybenzoate (eukaryotic): 2, 2
- ubiquinol-7 biosynthesis (eukaryotic): 2, 2
- ubiquinol-10 biosynthesis (eukaryotic): 2, 2
- bile acid biosynthesis, neutral pathway: 2, 1
- spermine and spermidine degradation I: 2, 1
- queuosine biosynthesis III (queuosine salvage): 2, 2
- lipoate biosynthesis and incorporation II: 2, 2
- cyanate degradation: 2, 3
- hydrogen to trimethylamine N-oxide electron transfer: 2, 14
- glycerol-3-phosphate to cytochrome bo oxidase electron transfer: 2, 9
- succinate to cytochrome bd oxidase electron transfer: 2, 15
- NADH to cytochrome bd oxidase electron transfer II: 2, 19
- proline to cytochrome bo oxidase electron transfer: 2, 6
- NADH to cytochrome bo oxidase electron transfer II: 2, 18
- succinate to cytochrome bo oxidase electron transfer: 2, 14
- nitrate reduction VIIIb (dissimilatory): 2, 27
- oleate beta-oxidation (thioesterase-dependent, yeast): 2, 5
- methylphosphonate degradation II: 2, 7
- chitobiose degradation: 2, 5
- theophylline degradation: 2, 5
- caffeine degradation III (bacteria, via demethylation): 2, 5
- lipoate biosynthesis and incorporation I: 2, 2
- succinate to cytochrome c oxidase via plastocyanin: 2, 11
- spermidine biosynthesis I: 2, 2
- assimilatory sulfate reduction III: 2, 4
- lactose and galactose degradation I: 2, 6
- thiamine salvage I: 2, 2
- L-threonine degradation III (to methylglyoxal): 2, 1
- aminopropanol phosphate biosynthesis II: 2, 1
- trehalose biosynthesis I: 2, 2
- teichuronic acid biosynthesis (B. subtilis 168): 2, 2
- UDP-N-acetyl-alpha-D-mannosaminouronate biosynthesis: 2, 2
- xanthine and xanthosine salvage: 2, 3
- D-xylose degradation I: 2, 3
- L-carnitine degradation III: 1, 1
- L-malate degradation II: 1, 1
- phosphatidate biosynthesis (yeast): 1, 1
- D-malate degradation: 1, 1
- anthranilate degradation I (aerobic): 1, 1
- 2-nitrobenzoate degradation II: 1, 1
- aerobactin biosynthesis: 1, 1
- formate oxidation to CO2: 1, 12
- benzoyl-CoA degradation III (anaerobic): 1, 2
- benzoyl-CoA degradation II (anaerobic): 1, 2
- coenzyme B/coenzyme M regeneration I (methanophenazine-dependent): 1, 1
- fructose degradation: 1, 1
- L-lysine degradation V: 1, 12
- 2-amino-3-carboxymuconate semialdehyde degradation to glutaryl-CoA: 1, 3
- 2-oxobutanoate degradation II: 1, 1
- cyclopropane fatty acid (CFA) biosynthesis: 1, 1
- cis-vaccenate biosynthesis: 1, 1
- heparan sulfate biosynthesis: 1, 1
- protein O-mannosylation I (yeast): 1, 1
- protein O-mannosylation II (mammals, core M1 and core M2): 1, 1
- protein O-mannosylation III (mammals, core M3): 1, 1
- protein N-glycosylation initial phase (eukaryotic): 1, 1
- tRNA splicing I: 1, 1
- NAD biosynthesis III (from nicotinamide): 1, 2
- NAD salvage pathway IV (from nicotinamide riboside): 1, 2
- lipid A-core biosynthesis (P. gingivalis): 1, 1
- malonate decarboxylase activation: 1, 1
- gallate biosynthesis: 1, 1
- 3-oxoadipate degradation: 1, 1
- mannosylglycerate biosynthesis I: 1, 1
- protein N-glycosylation processing phase (plants and animals): 1, 1
- protein N-glycosylation processing phase (yeast): 1, 1
- cellulose and hemicellulose degradation (cellulolosome): 1, 1
- (1,4)-beta-D-xylan degradation: 1, 1
- roxarsone degradation I: 1, 1
- arsenate detoxification II: 1, 1
- arsenate detoxification III (mycothiol): 1, 1
- 4-hydroxy-4-methyl-L-glutamate biosynthesis: 1, 1
- trans-4-hydroxy-L-proline degradation I: 1, 1
- 8-amino-7-oxononanoate biosynthesis III: 1, 2
- triethylamine degradation: 1, 3
- sulfoacetaldehyde degradation IV: 1, 3
- 2-hydroxypenta-2,4-dienoate degradation: 1, 3
- 2-aminoethylphosphonate degradation I: 1, 3
- acetate and ATP formation from acetyl-CoA II: 1, 1
- cis-genanyl-CoA degradation: 1, 1
- acetate conversion to acetyl-CoA: 1, 1
- ethanol degradation III: 1, 1
- glycine degradation (Stickland reaction): 1, 2
- pyruvate fermentation to (R)-acetoin II: 1, 6
- ethylmalonyl-CoA pathway: 1, 4
- polyhydroxybutanoate biosynthesis: 1, 4
- fatty acid biosynthesis initiation (type I): 1, 4
- jadomycin biosynthesis: 1, 4
- phosphate acquisition: 1, 3
- N-acetylneuraminate and N-acetylmannosamine degradation II: 1, 2
- alkane biosynthesis I: 1, 1
- 4-aminobenzoate biosynthesis II: 1, 2
- adenine and adenosine salvage II: 1, 1
- menaquinol-8 biosynthesis: 1, 2
- PWY-8072: 1, 3
- acetaldehyde biosynthesis I: 1, 11
- plasmalogen biosynthesis I (aerobic): 1, 1
- melibiose degradation: 1, 3
- putrescine degradation V: 1, 3
- putrescine degradation IV: 1, 3
- ammonia oxidation I (aerobic): 1, 1
- adenosine nucleotides degradation III: 1, 1
- acridone alkaloid biosynthesis: 1, 3
- 4-hydroxy-2(1H)-quinolone biosynthesis: 1, 3
- L-arginine degradation IV (arginine decarboxylase/agmatine deiminase pathway): 1, 2
- arginine dependent acid resistance: 1, 2
- putrescine biosynthesis II: 1, 2
- L-arginine degradation V (arginine deiminase pathway): 1, 1
- parathion degradation: 1, 2
- L-asparagine biosynthesis II: 1, 2
- L-asparagine biosynthesis I: 1, 1
- L-aspartate biosynthesis: 1, 4
- L-aspartate degradation I: 1, 4
- L-asparagine degradation I: 1, 3
- beta-alanine biosynthesis III: 1, 1
- ATP biosynthesis: 1, 12
- glycine betaine biosynthesis II (Gram-positive bacteria): 1, 2
- trehalose degradation III: 1, 1
- kojibiose degradation: 1, 1
- lactose degradation III: 1, 1
- L-isoleucine degradation II: 1, 1
- anteiso-branched-chain fatty acid biosynthesis: 1, 1
- odd iso-branched-chain fatty acid biosynthesis: 1, 1
- L-leucine degradation III: 1, 1
- L-leucine degradation IV (Stickland reaction): 1, 1
- even iso-branched-chain fatty acid biosynthesis: 1, 1
- L-valine degradation II: 1, 1
- 3-chlorocatechol degradation II (ortho): 1, 2
- 4-chlorocatechol degradation: 1, 2
- D-carnitine degradation II: 1, 1
- methanol oxidation to formaldehyde IV: 1, 2
- cellulose biosynthesis: 1, 3
- bacilysin biosynthesis: 1, 2
- L-tyrosine biosynthesis III: 1, 2
- L-tyrosine biosynthesis II: 1, 2
- L-phenylalanine biosynthesis II: 1, 2
- salinosporamide A biosynthesis: 1, 2
- UTP and CTP dephosphorylation II: 1, 1
- starch degradation IV: 1, 1
- pyrimidine nucleobases salvage II: 1, 1
- arsenite oxidation I (respiratory): 1, 5
- arsenite to oxygen electron transfer (via azurin): 1, 5
- D-arabinose degradation II: 1, 1
- alginate degradation: 1, 2
- phosphatidate metabolism, as a signaling molecule: 1, 2
- 1,4-dichlorobenzene degradation: 1, 2
- NADH to dimethyl sulfoxide electron transfer: 1, 7
- PWY-8274: 1, 2
- PWY-8188: 1, 2
- vancomycin resistance I: 1, 2
- demethylmenaquinol-8 biosynthesis I: 1, 1
- fatty acid beta-oxidation III (unsaturated, odd number): 1, 2
- shinorine biosynthesis: 1, 5
- methyl-coenzyme M oxidation to CO2: 1, 1
- methanogenesis from H2 and CO2: 1, 1
- methyl phomopsenoate biosynthesis: 1, 1
- sucrose degradation VII (sucrose 3-dehydrogenase): 1, 3
- 4-aminobutanoate degradation I: 1, 1
- D-galactarate degradation II: 1, 2
- PWY-8225: 1, 1
- GDP-D-perosamine biosynthesis: 1, 1
- GDP-6-deoxy-D-talose biosynthesis: 1, 1
- GDP-N-formyl-alpha-D-perosamine biosynthesis: 1, 1
- GDP-mycosamine biosynthesis: 1, 1
- GDP-D-rhamnose biosynthesis: 1, 1
- 2-O-alpha-mannosyl-D-glycerate degradation: 1, 2
- Escherichia coli serotype O:183/Shigella boydii serotype O:10 O antigen biosynthesis: 1, 1
- Escherichia coli serotype O:128 O antigen biosynthesis: 1, 1
- Escherichia coli serotype O:50 O antigen biosynthesis: 1, 1
- Escherichia coli serotype O:177 O antigen biosynthesis: 1, 1
- Escherichia coli serotype O:9 O antigen biosynthesis: 1, 1
- Salmonella enterica serotype O:6,7 O antigen biosynthesis: 1, 1
- Escherichia coli serotype O:149/Shigella boydii serotype O1 O antigen biosynthesis: 1, 1
- Escherichia coli serotype O:7 O antigen biosynthesis: 1, 1
- Escherichia coli serotype O:86 O antigen biosynthesis: 1, 1
- Escherichia coli serotype O:104 O antigen biosynthesis: 1, 1
- Escherichia coli serotype O:107 O antigen biosynthesis: 1, 1
- Escherichia coli serotype O:51/Salmonella enterica serotype O:57 O antigen biosynthesis: 1, 1
- Salmonella enterica serotype O:39 O antigen biosynthesis: 1, 1
- Escherichia coli serotype O:127 O antigen biosynthesis: 1, 1
- Escherichia coli serotype O:2 O antigen biosynthesis: 1, 1
- Escherichia coli serotype O:52 O antigen biosynthesis: 1, 1
- Escherichia coli serotype O:111/Salmonella enterica serotype O:35 O antigen biosynthesis: 1, 1
- Escherichia coli serotype O:9a O antigen biosynthesis: 1, 1
- Escherichia coli serotype O:56 O antigen biosynthesis: 1, 1
- Escherichia coli serotype O:15 O antigen biosynthesis: 1, 1
- Escherichia coli serotype O:21/Salmonella enterica serotype O:38 O antigen biosynthesis: 1, 1
- Salmonella enterica serotype O:13 O antigen biosynthesis: 1, 1
- Shigella boydii serotype 6 O antigen biosynthesis: 1, 1
- Escherichia coli serotype O:49 O antigen biosynthesis: 1, 1
- Escherichia coli serotype O:152 O antigen biosynthesis: 1, 1
- Escherichia coli serotype O:71/Salmonella enterica serotype O:28ac O antigen biosynthesis: 1, 1
- Escherichia coli serotype O:55/Salmonella enterica serotype O:50 O antigen biosynthesis: 1, 1
- Salmonella enterica serotype O:18 O antigen biosynthesis: 1, 1
- Escherichia coli serotype O:157/Salmonella enterica serotype O:30 O antigen biosynthesis: 1, 1
- Escherichia coli serotype O:8 O antigen biosynthesis: 1, 1
- Escherichia coli serotype O:117 O antigen biosynthesis: 1, 1
- Escherichia coli serotype O:169 O antigen biosynthesis: 1, 1
- Escherichia coli serotype O:77/Salmonella enterica serotype O:6,14 O antigen biosynthesis: 1, 1
- D-glucarate degradation II: 1, 2
- D-gluconate degradation: 1, 3
- L-glutamate degradation X: 1, 2
- L-glutamate biosynthesis II: 1, 2
- L-glutamate degradation I: 1, 1
- ethene biosynthesis IV (engineered): 1, 1
- L-glutamine degradation II: 1, 5
- glutaminyl-tRNAgln biosynthesis via transamidation: 1, 14
- L-glutamine degradation I: 1, 14
- L-asparagine biosynthesis III (tRNA-dependent): 1, 14
- ammonia assimilation cycle II: 1, 1
- L-glutamine biosynthesis I: 1, 1
- ammonia assimilation cycle I: 1, 1
- homoglutathione biosynthesis: 1, 2
- ergothioneine biosynthesis I (bacteria): 1, 2
- L-glutamate degradation IX (via 4-aminobutanoate): 1, 2
- L-glutamate biosynthesis III: 1, 7
- glycolate and glyoxylate degradation III: 1, 1
- glycine betaine degradation II (mammalian): 1, 1
- glycine biosynthesis I: 1, 1
- (3S)-linalool biosynthesis: 1, 1
- viridicatumtoxin biosynthesis: 1, 1
- geranyl diphosphate biosynthesis: 1, 1
- ipsdienol biosynthesis: 1, 1
- linalool biosynthesis I: 1, 1
- (3R)-linalool biosynthesis: 1, 1
- glutathionylspermidine biosynthesis: 1, 2
- preQ0 biosynthesis: 1, 2
- L-arginine degradation X (arginine monooxygenase pathway): 1, 8
- guanine and guanosine salvage III: 1, 1
- 6-hydroxymethyl-dihydropterin diphosphate biosynthesis V (Pyrococcus): 1, 1
- heme a biosynthesis: 1, 1
- acyl carrier protein activation: 1, 3
- FeMo cofactor biosynthesis: 1, 1
- L-methionine salvage from L-homocysteine: 1, 2
- L-homocysteine biosynthesis: 1, 1
- hydrogen production III: 1, 9
- hydrogen production VIII: 1, 9
- 4-hydroxymandelate degradation: 1, 3
- L-serine biosynthesis II: 1, 1
- salicylate biosynthesis I: 1, 2
- Kdo transfer to lipid IVA I: 1, 1
- Kdo transfer to lipid IVA II: 1, 1
- lactose degradation II: 1, 3
- L-lysine degradation VI: 1, 6
- L-rhamnose degradation II: 1, 2
- L-lactaldehyde degradation (aerobic): 1, 2
- L-lactaldehyde degradation (anaerobic): 1, 1
- hydrogen sulfide biosynthesis II (mammalian): 1, 2
- desferrioxamine B biosynthesis: 1, 2
- lupanine biosynthesis: 1, 2
- desferrioxamine E biosynthesis: 1, 2
- PWY0-1601: 1, 2
- bisucaberin biosynthesis: 1, 2
- aminopropylcadaverine biosynthesis: 1, 2
- fatty acid biosynthesis (plant mitochondria): 1, 2
- mupirocin biosynthesis: 1, 2
- D-xylose degradation IV: 1, 2
- L-arabinose degradation IV: 1, 2
- mandelate degradation I: 1, 3
- mannitol degradation I: 1, 1
- mannitol degradation II: 1, 1
- mannitol biosynthesis: 1, 1
- PWY3O-1743: 1, 1
- L-cysteine degradation III: 1, 1
- phenylmercury acetate degradation: 1, 1
- L-histidine degradation III: 1, 1
- L-glutamate degradation VI (to pyruvate): 1, 1
- conversion of succinate to propanoate: 1, 1
- propanoyl CoA degradation I: 1, 1
- S-methyl-5'-thioadenosine degradation IV: 1, 1
- S-methyl-5'-thioadenosine degradation I: 1, 1
- catechol degradation to beta-ketoadipate: 1, 3
- myo-inositol biosynthesis: 1, 2
- N-acetylglucosamine degradation II: 1, 1
- PWY-8148: 1, 1
- menaquinol-4 biosynthesis II: 1, 13
- aldoxime degradation: 1, 2
- nitrate reduction II (assimilatory): 1, 3
- nitrate reduction VII (denitrification): 1, 1
- ammonia oxidation II (anaerobic): 1, 1
- nitrite-dependent anaerobic methane oxidation: 1, 1
- nitrifier denitrification: 1, 1
- nitrogen fixation I (ferredoxin): 1, 1
- putrescine biosynthesis III: 1, 3
- superpathway of ornithine degradation: 1, 3
- syringate degradation: 1, 3
- chloramphenicol biosynthesis: 1, 3
- phosphopantothenate biosynthesis II: 1, 2
- superpathway of coenzyme A biosynthesis III (mammals): 1, 2
- Methanobacterium thermoautotrophicum biosynthetic metabolism: 1, 1
- sucrose biosynthesis III: 1, 1
- D-sorbitol biosynthesis I: 1, 1
- sulfoacetaldehyde degradation I: 1, 3
- sulfolactate degradation II: 1, 3
- superpathway of phospholipid biosynthesis II (plants): 1, 1
- 3-phosphoinositide degradation: 1, 1
- CDP-6-deoxy-D-gulose biosynthesis: 1, 2
- 3-dimethylallyl-4-hydroxybenzoate biosynthesis: 1, 1
- beta-alanine biosynthesis II: 1, 1
- PRPP biosynthesis: 1, 1
- 4-amino-2-methyl-5-diphosphomethylpyrimidine biosynthesis: 1, 1
- pyruvate fermentation to acetate VII: 1, 1
- PWY-8189: 1, 1
- pyruvate fermentation to acetate I: 1, 1
- PWY-8275: 1, 1
- superpathway of glycolysis, pyruvate dehydrogenase, TCA, and glyoxylate bypass: 1, 2
- rutin degradation: 1, 1
- queuosine biosynthesis II (queuine salvage): 1, 1
- 2,5-xylenol and 3,5-xylenol degradation: 1, 1
- pentose phosphate pathway (oxidative branch) II: 1, 2
- succinate fermentation to butanoate: 1, 4
- L-homomethionine biosynthesis: 1, 1
- dimethylsulfoniopropanoate biosynthesis III (algae and phytoplankton): 1, 1
- acrylonitrile degradation I: 1, 8
- NADH to fumarate electron transfer: 1, 4
- roseoflavin biosynthesis: 1, 1
- ribose phosphorylation: 1, 3
- putrescine degradation III: 1, 1
- 4-methylcatechol degradation (ortho cleavage): 1, 1
- jasmonic acid biosynthesis: 1, 3
- L-phenylalanine degradation II (anaerobic): 1, 6
- L-phenylalanine degradation VI (Stickland reaction): 1, 6
- L-phenylalanine degradation IV (mammalian, via side chain): 1, 6
- superpathway of sulfide oxidation (Acidithiobacillus ferrooxidans): 1, 0
- phytate degradation II: 1, 1
- D-myo-inositol (1,4,5)-trisphosphate degradation: 1, 2
- salicylate degradation IV: 1, 2
- pyochelin biosynthesis: 1, 2
- pseudomonine biosynthesis: 1, 2
- salicortin biosynthesis: 1, 1
- benzoate biosynthesis I (CoA-dependent, beta-oxidative): 1, 1
- 8-amino-7-oxononanoate biosynthesis II: 1, 2
- 8-amino-7-oxononanoate biosynthesis IV: 1, 2
- (R)-cysteate degradation: 1, 4
- coenzyme M biosynthesis II: 1, 4
- sulfolactate degradation III: 1, 4
- xanthan biosynthesis: 1, 1
- acetan biosynthesis: 1, 1
- D-galactose degradation IV: 1, 1
- L-ascorbate degradation IV: 1, 1
- hydrogen production V: 1, 6
- superpathway of photosynthetic hydrogen production: 1, 1
- 1,4-dihydroxy-6-naphthoate biosynthesis II: 1, 1
- valproate beta-oxidation: 1, 2
- 4-oxopentanoate degradation: 1, 2
- thiamine diphosphate biosynthesis III (Staphylococcus): 1, 1
- 4-hydroxyacetophenone degradation: 1, 1
- UDP-N-acetyl-alpha-D-quinovosamine biosynthesis: 1, 3
- UDP-yelosamine biosynthesis: 1, 3
- UDP-N-acetyl-alpha-D-fucosamine biosynthesis: 1, 3
- UDP-N,N'-diacetylbacillosamine biosynthesis: 1, 3
- 2-acetamido-4-amino-2,4,6-trideoxy-alpha-D-galactosyl-diphospho-ditrans,octacis-undecaprenol biosynthesis: 1, 3
- heptadecane biosynthesis: 1, 1
- tunicamycin biosynthesis: 1, 8
- indole-3-acetate biosynthesis V (bacteria and fungi): 1, 1
- indole glucosinolate activation (herbivore attack): 1, 1
- baicalein degradation (hydrogen peroxide detoxification): 1, 2
- methylwyosine biosynthesis: 1, 1
- 7-(3-amino-3-carboxypropyl)-wyosine biosynthesis: 1, 1
- L-ascorbate biosynthesis IV (animals, D-glucuronate pathway): 1, 0
- UDP-alpha-D-glucuronate biosynthesis (from myo-inositol): 1, 0
- D-glucuronate degradation I: 1, 0
- D-arabinose degradation III: 1, 0
- lincomycin A biosynthesis: 1, 0
- (5R)-carbapenem carboxylate biosynthesis: 1, 1
- 2-chloroacrylate degradation I: 1, 1
- cyclic electron flow: 1, 1
- Rapoport-Luebering glycolytic shunt: 1, 3
- glycerol-3-phosphate to hydrogen peroxide electron transport: 1, 4
- nitrate reduction I (denitrification): 1, 1
- ursodeoxycholate biosynthesis (bacteria): 1, 1
- 5-hexynoate biosynthesis: 1, 1
- protein N-glycosylation (Haloferax volcanii): 1, 1
- L-cysteine biosynthesis II (tRNA-dependent): 1, 4
- zwittermicin A biosynthesis: 1, 1
- phylloquinol biosynthesis: 1, 1
- triclosan resistance: 1, 1
- echinomycin and triostin A biosynthesis: 1, 4
- sesamin biosynthesis: 1, 2
- matairesinol biosynthesis: 1, 2
- justicidin B biosynthesis: 1, 2
- cholesterol degradation to androstenedione III (anaerobic): 1, 1
- cholesterol degradation to androstenedione II (cholesterol dehydrogenase): 1, 1
- superpathway of tetrathionate reduction (Salmonella typhimurium): 1, 4
- superpathway of thiosulfate metabolism (Desulfovibrio sulfodismutans): 1, 4
- sulfur oxidation IV (intracellular sulfur): 1, 4
- protein S-nitrosylation and denitrosylation: 1, 1
- type IV lipoteichoic acid biosynthesis (S. pneumoniae): 1, 2
- lupulone and humulone biosynthesis: 1, 1
- colupulone and cohumulone biosynthesis: 1, 1
- adlupulone and adhumulone biosynthesis: 1, 1
- firefly bioluminescence: 1, 3
- sulfide oxidation IV (metazoa): 1, 5
- petrobactin biosynthesis: 1, 2
- vitamin K-epoxide cycle: 1, 1
- periplasmic disulfide bond formation: 1, 1
- cellulose degradation II (fungi): 1, 3
- shikimate degradation II: 1, 1
- D-gulosides conversion to D-glucosides: 1, 8
- chlorpyrifos degradation: 1, 2
- fructosyllysine and glucosyllysine metabolism: 1, 0
- arsenic detoxification (mammals): 1, 0
- arsenite methylation (bacterial): 1, 0
- pectin degradation I: 1, 1
- succinoglycan biosynthesis: 1, 1
- 9-decynoate biosynthesis: 1, 1
- L-ascorbate degradation V: 1, 0
- cytidylyl molybdenum cofactor sulfurylation: 1, 3
- cyanophycin metabolism: 1, 1
- acrylate degradation II: 1, 1
- Kdo transfer to lipid IVA (P. gingivalis): 1, 1
- xanthommatin biosynthesis: 1, 2
- acetoin degradation: 1, 1
- gallate degradation II: 1, 1
- gallate degradation I: 1, 1
- 24-epi-campesterol, fucosterol, and clionasterol biosynthesis (diatoms): 1, 1
- phytosterol biosynthesis (plants): 1, 1
- trehalose biosynthesis V: 1, 1
- acetaldehyde biosynthesis II: 1, 1
- beta-alanine biosynthesis I: 1, 2
- beta-alanine biosynthesis IV: 1, 2
- sterculate biosynthesis: 1, 1
- L-histidine degradation V: 1, 2
- glycogen biosynthesis II (from UDP-D-Glucose): 1, 1
- phenylethanol biosynthesis: 1, 3
- 2-oxoisovalerate decarboxylation to isobutanoyl-CoA: 1, 2
- long-chain fatty acid activation: 1, 2
- alkane biosynthesis II: 1, 2
- wax esters biosynthesis II: 1, 2
- oleate beta-oxidation (isomerase-dependent, yeast): 1, 2
- galactosylcyclitol biosynthesis: 1, 1
- bis(tungstenpterin) cofactor biosynthesis: 1, 1
- petroselinate biosynthesis: 1, 1
- aromatic biogenic amine degradation (bacteria): 1, 1
- betanidin degradation: 1, 2
- methyl parathion degradation: 1, 2
- paraoxon degradation: 1, 2
- diethylphosphate degradation: 1, 2
- L-arabinose degradation II: 1, 1
- ethiin metabolism: 1, 0
- alliin metabolism: 1, 0
- (Z)-phenylmethanethial S-oxide biosynthesis: 1, 0
- propanethial S-oxide biosynthesis: 1, 0
- methiin metabolism: 1, 0
- isopropylamine degradation: 1, 7
- PWY-8120: 1, 1
- itaconate degradation: 1, 1
- octaprenyl diphosphate biosynthesis: 1, 1
- menaquinol-7 biosynthesis: 1, 1
- menaquinol-6 biosynthesis: 1, 1
- dibenzothiophene desulfurization: 1, 4
- stearate biosynthesis I (animals and fungi): 1, 2
- ceramide and sphingolipid recycling and degradation (yeast): 1, 2
- sphingosine and sphingosine-1-phosphate metabolism: 1, 2
- linoleate biosynthesis II (animals): 1, 2
- oleate biosynthesis I (plants): 1, 2
- dimethylsulfoniopropanoate biosynthesis I (Wollastonia): 1, 2
- dimethylsulfoniopropanoate biosynthesis II (Spartina): 1, 2
- arsenic detoxification (plants): 1, 3
- arsenate detoxification III: 1, 3
- 3,5-dichlorocatechol degradation: 1, 2
- 3-chlorocatechol degradation I (ortho): 1, 2
- 4,5-dichlorocatechol degradation: 1, 2
- 3,4,6-trichlorocatechol degradation: 1, 2
- CMP-N-acetylneuraminate biosynthesis II (bacteria): 1, 1
- DIBOA-glucoside biosynthesis: 1, 2
- guanylyl molybdenum cofactor biosynthesis: 1, 2
- taurine degradation IV: 1, 1
- tRNA-uridine 2-thiolation (yeast mitochondria): 1, 3
- tRNA-uridine 2-thiolation (cytoplasmic): 1, 3
- L-alanine biosynthesis III: 1, 3
- tRNA-uridine 2-thiolation (thermophilic bacteria): 1, 3
- tRNA-uridine 2-thiolation (mammalian mitochondria): 1, 3
- methanol oxidation to carbon dioxide: 1, 6
- nitrate reduction VIII (dissimilatory): 1, 14
- hydrogen oxidation I (aerobic): 1, 10
- GDP-D-glycero-alpha-D-manno-heptose biosynthesis: 1, 1
- candicidin biosynthesis: 1, 4
- NADH to trimethylamine N-oxide electron transfer: 1, 2
- D-lactate to cytochrome bo oxidase electron transfer: 1, 5
- pseudouridine degradation: 1, 11
- cis-zeatin biosynthesis: 1, 1
- alkylnitronates degradation: 1, 2
- 5'-deoxyadenosine degradation II: 1, 1
- prenylated FMNH2 biosynthesis: 1, 1
- actinorhodin biosynthesis: 1, 10
- succinate to plastoquinol oxidase: 1, 9
- ergosterol biosynthesis I: 1, 1
- leukotriene biosynthesis: 1, 1
- phytol degradation: 1, 1
- indole-3-acetate biosynthesis IV (bacteria): 1, 8
- indole-3-acetate biosynthesis III (bacteria): 1, 8
- L-methionine degradation I (to L-homocysteine): 1, 2
- ethylene biosynthesis I (plants): 1, 2
- 2'-deoxymugineic acid phytosiderophore biosynthesis: 1, 2
- S-adenosyl-L-methionine biosynthesis: 1, 2
- spermine biosynthesis: 1, 1
- sedoheptulose bisphosphate bypass: 1, 4
- ceramide de novo biosynthesis: 1, 1
- sphingolipid biosynthesis (plants): 1, 1
- N-3-oxalyl-L-2,3-diaminopropanoate biosynthesis: 1, 1
- D-cycloserine biosynthesis: 1, 1
- shikimate degradation I: 1, 1
- D-sorbitol degradation II: 1, 2
- indolmycin biosynthesis: 1, 0
- nicotine degradation II (pyrrolidine pathway): 1, 1
- assimilatory sulfate reduction II: 1, 2
- sulfite oxidation III: 1, 2
- thiamine diphosphate biosynthesis IV (eukaryotes): 1, 1
- acyl-CoA hydrolysis: 1, 4
- thioredoxin pathway: 1, 1
- thiosulfate disproportionation IV (rhodanese): 1, 5
- L-threonine degradation V: 1, 5
- glycine biosynthesis IV: 1, 1
- oleandomycin activation/inactivation: 1, 2
- trehalose biosynthesis III: 1, 1
- L-tryptophan degradation XIII (Stickland reaction): 1, 5
- L-tryptophan degradation VIII (to tryptophol): 1, 5
- L-tryptophan degradation IV (via indole-3-lactate): 1, 5
- indole-3-acetate biosynthesis VI (bacteria): 1, 5
- L-tyrosine degradation II: 1, 5
- L-tyrosine degradation IV (to 4-methylphenol): 1, 5
- 4-hydroxybenzoate biosynthesis I (eukaryotes): 1, 5
- L-tyrosine degradation I: 1, 5
- L-tyrosine degradation V (Stickland reaction): 1, 5
- 4-hydroxyphenylpyruvate biosynthesis: 1, 5
- (S)-reticuline biosynthesis I: 1, 5
- rosmarinic acid biosynthesis I: 1, 5
- atromentin biosynthesis: 1, 5
- L-tyrosine degradation III: 1, 5
- UDP-alpha-D-xylose biosynthesis: 1, 1
- UDP-N-acetyl-D-galactosamine biosynthesis I: 1, 1
- superpathway of UDP-glucose-derived O-antigen building blocks biosynthesis: 1, 2
- colanic acid building blocks biosynthesis: 1, 2
- UDP-alpha-D-galactose biosynthesis: 1, 2
- mycolyl-arabinogalactan-peptidoglycan complex biosynthesis: 1, 2
- UDP-alpha-D-glucuronate biosynthesis (from UDP-glucose): 1, 1
- pyrimidine nucleobases salvage I: 1, 1
- allantoin degradation to glyoxylate II: 1, 1
- allantoin degradation to glyoxylate III: 1, 1
- allantoin degradation to glyoxylate I: 1, 1
- xylitol degradation: 1, 2
- D-arabitol degradation: 1, 2

Biomass reaction biomass: 2.234 L-arginine + 5.567 L-cysteine + 6.678 L-glutamate + 7.789 L-glutamine + 1.123 L-alanine + 8.89 glycine + 3.345 L-asparagine + 4.456 L-aspartate + 9.901 L-histidine + 0.012 L-isoleucine + 1.321 L-leucine + 2.432 L-lysine + 3.543 L-methionine + 4.654 L-ornithine + 5.765 L-phenylalanine + 6.876 L-proline + 7.987 L-serine + 8.098 L-threonine + 9.109 L-tryptophan + 0.21 L-tyrosine + 1.111 L-valine + 2.222 D-glycerate => Bio